# Glycerolipid metabolism - Zymomonas mobilis subsp. mobilis ZM4
KEGG pathway zmo00561
Organism: Zymomonas mobilis subsp. mobilis ZM4 (Prokaryotes > Bacteria > Alphaproteobacteria > Zymomonas)
The steps and any description are KEGG's general ones. This genome's genes are matched to them by orthology.
Class: Metabolism > Lipid metabolism

Reactions
  1-Acyl-sn-glycerol 3-phosphate => Phosphatidate. Phosphatidate + CoA <=> 1-Acyl-sn-glycerol 3-phosphate + Acyl-CoA (R02241, EC 2.3.1.51). Catalysed by 1-acyl-sn-glycerol-3-phosphate acyltransferase: ZMO0419.
  Acyl phosphate + sn-Glycerol 3-phosphate => 1-Acyl-sn-glycerol 3-phosphate. Acyl phosphate + sn-Glycerol 3-phosphate <=> 1-Acyl-sn-glycerol 3-phosphate + Orthophosphate (R12241, EC 2.3.1.275). Catalysed by acyl phosphate:glycerol-3-phosphate acyltransferase: ZMO1195.
  D-Glycerate => 2-Phospho-D-glycerate. D-Glycerate + ATP <=> 2-Phospho-D-glycerate + ADP (R08572, EC 2.7.1.165). Catalysed by glycerate 2-kinase: ZMO0059.
  Acyl-[acyl-carrier protein] => Acyl phosphate. Acyl-[acyl-carrier protein] + Orthophosphate <=> Acyl phosphate + Acyl-carrier protein (R12240, EC 2.3.1.274). Catalysed by phosphate acyltransferase: ZMO1900.
